One subsystem of Aliivibrio_salmonicida_A_A25_bc69_testmultiplegenomes (TheMEMOLab/SalmonMicrobialGenomeAtlas_SMGA), a genome-scale metabolic model of Aliivibrio salmonicida: 3 reactions and 3 genes.

reaction | equation | compartment | EC | gene rule | PMID
6, 7-Dihydropteridine Reductase | 6,7-dihydrobiopterin + H+ + NADH => NAD+ + 5,6,7,8-tetrahydrobiopterin | cytosol | 1.5.1.34 | Aliivibrio_salmonicida_A_A25_bc69__testmultiplegenomes.RAST.CDS.3267 or Aliivibrio_salmonicida_A_A25_bc69__testmultiplegenomes.RAST.CDS.3644 | -
GTP Cyclohydrolase I | GTP + H2O => 7,8-dihydroneopterin 3-triphosphate(4-) + Formate + H+ | cytosol | 3.5.4.16 | Aliivibrio_salmonicida_A_A25_bc69__testmultiplegenomes.RAST.CDS.975 | -
NADPH:6, 7-Dihydropteridine Oxidoreductase Ec:1.5.1.34 | 6,7-dihydrobiopterin + H+ + NADPH => NADP+ + 5,6,7,8-tetrahydrobiopterin | cytosol | - | Aliivibrio_salmonicida_A_A25_bc69__testmultiplegenomes.RAST.CDS.3644 or Aliivibrio_salmonicida_A_A25_bc69__testmultiplegenomes.RAST.CDS.3267 | -

Subsystem: Tetrahydrobiopterin metabolism